model_delbrueckii_curado (saranicolesousa/S4WC): Glutathione metabolism
Organism: an organism or community that the file does not name
10 reactions and 8 genes.
The model file names no subsystems; reactions are grouped by the subsystem or pathway that their identifiers have in BiGG, VMH, KEGG or MetaCyc, so a group may be only a fragment of its pathway.

1. Isocitrate:NADP+ oxidoreductase (decarboxylating) (1.1.1.42) (UF00251_X)
   isocitric acid + NADP(3-) -> 2-oxoglutarate + CO2 + NADPH(4-)  (peroxisome)
   Genes: CCE90739 or CCE92359

2. 5-oxo-L-proline amidohydrolase (ATP-hydrolysing) (3.5.2.9) (UF01787_C)
   5-oxo-L-prolinate + ATP(4-) + 2 H2O -> ADP(3-) + L-glutamate + H+ + phosphate  (cytosol)
   Genes: CCE91609

3. L-glutamate:L-cysteine gamma-ligase (ADP-forming) (6.3.2.2) (UF02364_C)
   ATP(4-) + L-cysteine zwitterion + L-glutamate -> ADP(3-) + L-gamma-glutamyl-L-cysteinate(1-) + H+ + phosphate  (cytosol)
   Genes: CCE91718

4. gamma-L-glutamyl-L-cysteine:glycine ligase (ADP-forming) (6.3.2.3) (UF02365_C)
   ATP(4-) + L-gamma-glutamyl-L-cysteinate(1-) + glycine zwitterion -> ADP(3-) + reduced glutathione + phosphate  (cytosol)
   Genes: CCE94228

5. glutathione:hydrogen-peroxide oxidoreductase (1.11.1.9) (UF00317_C)
   2 reduced glutathione + hydrogen peroxide -> oxidized glutathione + 2 H2O  (cytosol)
   Genes: CCE90523 or CCE89755

6. glutathione:NADP+ oxidoreductase (1.8.1.7) (UF00812_C)
   oxidized glutathione + H+ + NADPH(4-) -> 2 reduced glutathione + NADP(3-)  (cytosol)
   Genes: CCE89843

7. Isocitrate:NADP+ oxidoreductase (decarboxylating) (1.1.1.42) (UF00251_C)
   isocitric acid + NADP(3-) -> 2-oxoglutarate + CO2 + NADPH(4-)  (cytosol)
   Genes: CCE90739 or CCE92359

8. Isocitrate:NADP+ oxidoreductase (decarboxylating) (1.1.1.42) (UF00251_M)
   isocitric acid + NADP(3-) -> 2-oxoglutarate + CO2 + NADPH(4-)  (mitochondrion)
   Genes: CCE90739 or CCE92359

9. glutathione:NADP+ oxidoreductase (1.8.1.7) (UF00812_M)
   oxidized glutathione + H+ + NADPH(4-) -> 2 reduced glutathione + NADP(3-)  (mitochondrion)
   Genes: CCE89843

10. glutathione:hydrogen-peroxide oxidoreductase (1.11.1.9) (UF00317_M)
   2 reduced glutathione + hydrogen peroxide -> oxidized glutathione + 2 H2O  (mitochondrion)
   Genes: CCE90523 or CCE89755